# Metabolic pathways - Halomonas sp. A020 (part 1 of 8)
KEGG pathway haaz01100
Organism: Halomonas sp. A020 (Prokaryotes > Bacteria > other Gammaproteobacteria > Halomonas)
The steps and any description are KEGG's general ones. This genome's genes are matched to them by orthology.
Class: Pathway map

Fatty acid biosynthesis, elongation (module M00083, complete in this genome):
1) Acetyl-[acyl-carrier protein] + Malonyl-[acyl-carrier protein] <=> Acetoacetyl-[acp]. Acetyl-[acyl-carrier protein] + Malonyl-[acyl-carrier protein] <=> Acetoacetyl-[acp] + CO2 + Acyl-carrier protein (R04355, EC 2.3.1.179, 2.3.1.41). Catalysed by 3-oxoacyl-[acyl-carrier-protein] synthase I: fabB (HaloA020_13240); 3-oxoacyl-[acyl-carrier-protein] synthase II: fabF_1 (HaloA020_03590), fabF_2 (HaloA020_33120).
2) Acetoacetyl-[acp] <=> (3R)-3-Hydroxybutanoyl-[acyl-carrier protein]. (3R)-3-Hydroxybutanoyl-[acyl-carrier protein] + NADP+ <=> Acetoacetyl-[acp] + NADPH + H+ (R04533, EC 1.1.1.100). Catalysed by 3-oxoacyl-[acyl-carrier protein] reductase: speA_2 (HaloA020_31610), fabG_2 (HaloA020_33140).
3) (3R)-3-Hydroxybutanoyl-[acyl-carrier protein] <=> But-2-enoyl-[acyl-carrier protein]. (3R)-3-Hydroxybutanoyl-[acyl-carrier protein] <=> But-2-enoyl-[acyl-carrier protein] + H2O (R04428, EC 4.2.1.59). Catalysed by 3-hydroxyacyl-[acyl-carrier protein] dehydratase / trans-2-decenoyl-[acyl-carrier protein] isomerase: fabA (HaloA020_13250); 3-hydroxyacyl-[acyl-carrier-protein] dehydratase: fabZ (HaloA020_16380).
4) But-2-enoyl-[acyl-carrier protein] <=> Butyryl-[acp]. Butyryl-[acp] + NAD+ <=> But-2-enoyl-[acyl-carrier protein] + NADH + H+ (R04429, EC 1.3.1.9). Catalysed by enoyl-[acyl-carrier protein] reductase / trans-2-enoyl-CoA reductase (NAD+): fabV (HaloA020_01820).
5) Butyryl-[acp] + Malonyl-[acyl-carrier protein] <=> 3-Oxohexanoyl-[acp]. Butyryl-[acp] + Malonyl-[acyl-carrier protein] <=> 3-Oxohexanoyl-[acp] + CO2 + Acyl-carrier protein (R04952, EC 2.3.1.179, 2.3.1.41). Catalysed by 3-oxoacyl-[acyl-carrier-protein] synthase I: fabB; 3-oxoacyl-[acyl-carrier-protein] synthase II: fabF_1, fabF_2.
6) 3-Oxohexanoyl-[acp] <=> (3R)-3-Hydroxyhexanoyl-[acyl-carrier protein]. (3R)-3-Hydroxyhexanoyl-[acyl-carrier protein] + NADP+ <=> 3-Oxohexanoyl-[acp] + NADPH + H+ (R04953, EC 1.1.1.100). Catalysed by 3-oxoacyl-[acyl-carrier protein] reductase: speA_2, fabG_2.
7) (3R)-3-Hydroxyhexanoyl-[acyl-carrier protein] <=> trans-Hex-2-enoyl-[acp]. (3R)-3-Hydroxyhexanoyl-[acyl-carrier protein] <=> trans-Hex-2-enoyl-[acp] + H2O (R04954, EC 4.2.1.59). Catalysed by 3-hydroxyacyl-[acyl-carrier protein] dehydratase / trans-2-decenoyl-[acyl-carrier protein] isomerase: fabA; 3-hydroxyacyl-[acyl-carrier-protein] dehydratase: fabZ.
8) trans-Hex-2-enoyl-[acp] <=> Hexanoyl-[acp]. Hexanoyl-[acp] + NAD+ <=> trans-Hex-2-enoyl-[acp] + NADH + H+ (R04955, EC 1.3.1.9). Catalysed by enoyl-[acyl-carrier protein] reductase / trans-2-enoyl-CoA reductase (NAD+): fabV.
9) Hexanoyl-[acp] + Malonyl-[acyl-carrier protein] <=> 3-Oxooctanoyl-[acp]. Hexanoyl-[acp] + Malonyl-[acyl-carrier protein] <=> 3-Oxooctanoyl-[acp] + CO2 + Acyl-carrier protein (R04957, EC 2.3.1.179, 2.3.1.41). Catalysed by 3-oxoacyl-[acyl-carrier-protein] synthase I: fabB; 3-oxoacyl-[acyl-carrier-protein] synthase II: fabF_1, fabF_2.
10) 3-Oxooctanoyl-[acp] <=> (3R)-3-Hydroxyoctanoyl-[acyl-carrier protein]. (3R)-3-Hydroxyoctanoyl-[acyl-carrier protein] + NADP+ <=> 3-Oxooctanoyl-[acp] + NADPH + H+ (R04536, EC 1.1.1.100). Catalysed by 3-oxoacyl-[acyl-carrier protein] reductase: speA_2, fabG_2.
11) (3R)-3-Hydroxyoctanoyl-[acyl-carrier protein] <=> trans-Oct-2-enoyl-[acp]. (3R)-3-Hydroxyoctanoyl-[acyl-carrier protein] <=> trans-Oct-2-enoyl-[acp] + H2O (R04537, EC 4.2.1.59). Catalysed by 3-hydroxyacyl-[acyl-carrier protein] dehydratase / trans-2-decenoyl-[acyl-carrier protein] isomerase: fabA; 3-hydroxyacyl-[acyl-carrier-protein] dehydratase: fabZ.
12) trans-Oct-2-enoyl-[acp] <=> Octanoyl-[acp]. Octanoyl-[acp] + NAD+ <=> trans-Oct-2-enoyl-[acp] + NADH + H+ (R04958, EC 1.3.1.9). Catalysed by enoyl-[acyl-carrier protein] reductase / trans-2-enoyl-CoA reductase (NAD+): fabV.
13) Octanoyl-[acp] + Malonyl-[acyl-carrier protein] <=> 3-Oxodecanoyl-[acp]. Octanoyl-[acp] + Malonyl-[acyl-carrier protein] <=> 3-Oxodecanoyl-[acp] + CO2 + Acyl-carrier protein (R04960, EC 2.3.1.179, 2.3.1.41). Catalysed by 3-oxoacyl-[acyl-carrier-protein] synthase I: fabB; 3-oxoacyl-[acyl-carrier-protein] synthase II: fabF_1, fabF_2.
14) 3-Oxodecanoyl-[acp] <=> (3R)-3-Hydroxydecanoyl-[acyl-carrier protein]. (3R)-3-Hydroxydecanoyl-[acyl-carrier protein] + NADP+ <=> 3-Oxodecanoyl-[acp] + NADPH (R04534, EC 1.1.1.100). Catalysed by 3-oxoacyl-[acyl-carrier protein] reductase: speA_2, fabG_2.
15) (3R)-3-Hydroxydecanoyl-[acyl-carrier protein] <=> trans-Dec-2-enoyl-[acp]. (3R)-3-Hydroxydecanoyl-[acyl-carrier protein] <=> trans-Dec-2-enoyl-[acp] + H2O (R04535, EC 4.2.1.59). Catalysed by 3-hydroxyacyl-[acyl-carrier protein] dehydratase / trans-2-decenoyl-[acyl-carrier protein] isomerase: fabA; 3-hydroxyacyl-[acyl-carrier-protein] dehydratase: fabZ.
16) trans-Dec-2-enoyl-[acp] <=> Decanoyl-[acp]. Decanoyl-[acp] + NAD+ <=> trans-Dec-2-enoyl-[acp] + NADH + H+ (R04961, EC 1.3.1.9). Catalysed by enoyl-[acyl-carrier protein] reductase / trans-2-enoyl-CoA reductase (NAD+): fabV.
17) Decanoyl-[acp] + Malonyl-[acyl-carrier protein] <=> 3-Oxododecanoyl-[acp]. Decanoyl-[acp] + Malonyl-[acyl-carrier protein] <=> 3-Oxododecanoyl-[acp] + CO2 + Acyl-carrier protein (R04963, EC 2.3.1.179, 2.3.1.41). Catalysed by 3-oxoacyl-[acyl-carrier-protein] synthase I: fabB; 3-oxoacyl-[acyl-carrier-protein] synthase II: fabF_1, fabF_2.
18) 3-Oxododecanoyl-[acp] <=> (3R)-3-Hydroxydodecanoyl-[acyl-carrier protein]. (3R)-3-Hydroxydodecanoyl-[acyl-carrier protein] + NADP+ <=> 3-Oxododecanoyl-[acp] + NADPH + H+ (R04964, EC 1.1.1.100). Catalysed by 3-oxoacyl-[acyl-carrier protein] reductase: speA_2, fabG_2.
19) (3R)-3-Hydroxydodecanoyl-[acyl-carrier protein] <=> trans-Dodec-2-enoyl-[acp]. (3R)-3-Hydroxydodecanoyl-[acyl-carrier protein] <=> trans-Dodec-2-enoyl-[acp] + H2O (R04965, EC 4.2.1.59). Catalysed by 3-hydroxyacyl-[acyl-carrier protein] dehydratase / trans-2-decenoyl-[acyl-carrier protein] isomerase: fabA; 3-hydroxyacyl-[acyl-carrier-protein] dehydratase: fabZ.
20) trans-Dodec-2-enoyl-[acp] <=> Dodecanoyl-[acyl-carrier protein]. Dodecanoyl-[acyl-carrier protein] + NAD+ <=> trans-Dodec-2-enoyl-[acp] + NADH + H+ (R04724, EC 1.3.1.9). Catalysed by enoyl-[acyl-carrier protein] reductase / trans-2-enoyl-CoA reductase (NAD+): fabV.
21) Dodecanoyl-[acyl-carrier protein] + Malonyl-[acyl-carrier protein] <=> 3-Oxotetradecanoyl-[acp]. Dodecanoyl-[acyl-carrier protein] + Malonyl-[acyl-carrier protein] <=> 3-Oxotetradecanoyl-[acp] + CO2 + Acyl-carrier protein (R04726, EC 2.3.1.179, 2.3.1.41). Catalysed by 3-oxoacyl-[acyl-carrier-protein] synthase I: fabB; 3-oxoacyl-[acyl-carrier-protein] synthase II: fabF_1, fabF_2.
22) 3-Oxotetradecanoyl-[acp] <=> (3R)-3-Hydroxytetradecanoyl-[acyl-carrier protein]. (3R)-3-Hydroxytetradecanoyl-[acyl-carrier protein] + NADP+ <=> 3-Oxotetradecanoyl-[acp] + NADPH + H+ (R04566, EC 1.1.1.100). Catalysed by 3-oxoacyl-[acyl-carrier protein] reductase: speA_2, fabG_2.
23) (3R)-3-Hydroxytetradecanoyl-[acyl-carrier protein] <=> trans-Tetradec-2-enoyl-[acp]. (3R)-3-Hydroxytetradecanoyl-[acyl-carrier protein] <=> trans-Tetradec-2-enoyl-[acp] + H2O (R04568, EC 4.2.1.59). Catalysed by 3-hydroxyacyl-[acyl-carrier protein] dehydratase / trans-2-decenoyl-[acyl-carrier protein] isomerase: fabA; 3-hydroxyacyl-[acyl-carrier-protein] dehydratase: fabZ.
24) trans-Tetradec-2-enoyl-[acp] <=> Tetradecanoyl-[acp]. Tetradecanoyl-[acp] + NAD+ <=> trans-Tetradec-2-enoyl-[acp] + NADH + H+ (R04966, EC 1.3.1.9). Catalysed by enoyl-[acyl-carrier protein] reductase / trans-2-enoyl-CoA reductase (NAD+): fabV.
25) Tetradecanoyl-[acp] + Malonyl-[acyl-carrier protein] <=> 3-Oxohexadecanoyl-[acp]. Tetradecanoyl-[acp] + Malonyl-[acyl-carrier protein] <=> 3-Oxohexadecanoyl-[acp] + CO2 + Acyl-carrier protein (R04968, EC 2.3.1.179, 2.3.1.41). Catalysed by 3-oxoacyl-[acyl-carrier-protein] synthase I: fabB; 3-oxoacyl-[acyl-carrier-protein] synthase II: fabF_1, fabF_2.
26) 3-Oxohexadecanoyl-[acp] <=> (3R)-3-Hydroxypalmitoyl-[acyl-carrier protein]. (3R)-3-Hydroxypalmitoyl-[acyl-carrier protein] + NADP+ <=> 3-Oxohexadecanoyl-[acp] + NADPH + H+ (R04543, EC 1.1.1.100). Catalysed by 3-oxoacyl-[acyl-carrier protein] reductase: speA_2, fabG_2.
27) (3R)-3-Hydroxypalmitoyl-[acyl-carrier protein] <=> trans-Hexadec-2-enoyl-[acp]. (3R)-3-Hydroxypalmitoyl-[acyl-carrier protein] <=> trans-Hexadec-2-enoyl-[acp] + H2O (R04544, EC 4.2.1.59). Catalysed by 3-hydroxyacyl-[acyl-carrier protein] dehydratase / trans-2-decenoyl-[acyl-carrier protein] isomerase: fabA; 3-hydroxyacyl-[acyl-carrier-protein] dehydratase: fabZ.
28) trans-Hexadec-2-enoyl-[acp] <=> Hexadecanoyl-[acp]. Hexadecanoyl-[acp] + NAD+ <=> trans-Hexadec-2-enoyl-[acp] + NADH + H+ (R04969, EC 1.3.1.9). Catalysed by enoyl-[acyl-carrier protein] reductase / trans-2-enoyl-CoA reductase (NAD+): fabV.

beta-Oxidation (module M00087, complete in this genome):
1) Palmitoyl-CoA <=> trans-Hexadec-2-enoyl-CoA. Palmitoyl-CoA + FAD <=> trans-Hexadec-2-enoyl-CoA + FADH2 (R01279, EC 1.3.8.8, 1.3.99.-). Catalysed by long-chain-acyl-CoA dehydrogenase: hcaD (HaloA020_24950); acyl-CoA dehydrogenase: fadE (HaloA020_31880).
2) trans-Hexadec-2-enoyl-CoA <=> (S)-3-Hydroxyhexadecanoyl-CoA. (S)-3-Hydroxyhexadecanoyl-CoA <=> trans-Hexadec-2-enoyl-CoA + H2O (R04738, EC 4.2.1.17). Catalysed by 3-hydroxyacyl-CoA dehydrogenase / enoyl-CoA hydratase / 3-hydroxybutyryl-CoA epimerase / enoyl-CoA isomerase: fadB (HaloA020_25040).
3) (S)-3-Hydroxyhexadecanoyl-CoA <=> 3-Oxopalmitoyl-CoA. (S)-3-Hydroxyhexadecanoyl-CoA + NAD+ <=> 3-Oxopalmitoyl-CoA + NADH + H+ (R04737, EC 1.1.1.35). Catalysed by 3-hydroxyacyl-CoA dehydrogenase / enoyl-CoA hydratase / 3-hydroxybutyryl-CoA epimerase / enoyl-CoA isomerase: fadB; 3-hydroxyacyl-CoA dehydrogenase: HaloA020_28440.
4) 3-Oxopalmitoyl-CoA <=> Tetradecanoyl-CoA + Acetyl-CoA. Tetradecanoyl-CoA + Acetyl-CoA <=> CoA + 3-Oxopalmitoyl-CoA (R03991, EC 2.3.1.16). Catalysed by acetyl-CoA acyltransferase: fadA (HaloA020_25050).
5) Tetradecanoyl-CoA <=> trans-Tetradec-2-enoyl-CoA. Tetradecanoyl-CoA + FAD <=> trans-Tetradec-2-enoyl-CoA + FADH2 (R03990, EC 1.3.8.8, 1.3.99.-). Catalysed by long-chain-acyl-CoA dehydrogenase: hcaD; acyl-CoA dehydrogenase: fadE.
6) trans-Tetradec-2-enoyl-CoA <=> (S)-3-Hydroxytetradecanoyl-CoA. (S)-3-Hydroxytetradecanoyl-CoA <=> trans-Tetradec-2-enoyl-CoA + H2O (R04740, EC 4.2.1.17). Catalysed by 3-hydroxyacyl-CoA dehydrogenase / enoyl-CoA hydratase / 3-hydroxybutyryl-CoA epimerase / enoyl-CoA isomerase: fadB.
7) (S)-3-Hydroxytetradecanoyl-CoA <=> 3-Oxotetradecanoyl-CoA. (S)-3-Hydroxytetradecanoyl-CoA + NAD+ <=> 3-Oxotetradecanoyl-CoA + NADH (R04739, EC 1.1.1.35). Catalysed by 3-hydroxyacyl-CoA dehydrogenase / enoyl-CoA hydratase / 3-hydroxybutyryl-CoA epimerase / enoyl-CoA isomerase: fadB; 3-hydroxyacyl-CoA dehydrogenase: HaloA020_28440.
8) 3-Oxotetradecanoyl-CoA <=> Lauroyl-CoA + Acetyl-CoA. Lauroyl-CoA + Acetyl-CoA <=> CoA + 3-Oxotetradecanoyl-CoA (R03858, EC 2.3.1.16). Catalysed by acetyl-CoA acyltransferase: fadA.
9) Lauroyl-CoA <=> 2-trans-Dodecenoyl-CoA. Lauroyl-CoA + FAD <=> 2-trans-Dodecenoyl-CoA + FADH2 (R03857, EC 1.3.8.8, 1.3.99.-). Catalysed by long-chain-acyl-CoA dehydrogenase: hcaD; acyl-CoA dehydrogenase: fadE.
10) 2-trans-Dodecenoyl-CoA <=> (S)-3-Hydroxydodecanoyl-CoA. (S)-3-Hydroxydodecanoyl-CoA <=> 2-trans-Dodecenoyl-CoA + H2O (R04170, EC 4.2.1.17). Catalysed by 3-hydroxyacyl-CoA dehydrogenase / enoyl-CoA hydratase / 3-hydroxybutyryl-CoA epimerase / enoyl-CoA isomerase: fadB.
11) (S)-3-Hydroxydodecanoyl-CoA <=> 3-Oxododecanoyl-CoA. (S)-3-Hydroxydodecanoyl-CoA + NAD+ <=> 3-Oxododecanoyl-CoA + NADH + H+ (R04741, EC 1.1.1.35). Catalysed by 3-hydroxyacyl-CoA dehydrogenase / enoyl-CoA hydratase / 3-hydroxybutyryl-CoA epimerase / enoyl-CoA isomerase: fadB; 3-hydroxyacyl-CoA dehydrogenase: HaloA020_28440.
12) 3-Oxododecanoyl-CoA <=> Decanoyl-CoA + Acetyl-CoA. Decanoyl-CoA + Acetyl-CoA <=> CoA + 3-Oxododecanoyl-CoA (R04742, EC 2.3.1.16). Catalysed by acetyl-CoA acyltransferase: fadA.
13) Decanoyl-CoA <=> trans-Dec-2-enoyl-CoA. Decanoyl-CoA + FAD <=> trans-Dec-2-enoyl-CoA + FADH2 (R04754, EC 1.3.8.8, 1.3.99.-). Catalysed by long-chain-acyl-CoA dehydrogenase: hcaD; acyl-CoA dehydrogenase: fadE.
14) trans-Dec-2-enoyl-CoA <=> (S)-Hydroxydecanoyl-CoA. (S)-Hydroxydecanoyl-CoA <=> trans-Dec-2-enoyl-CoA + H2O (R04744, EC 4.2.1.17). Catalysed by 3-hydroxyacyl-CoA dehydrogenase / enoyl-CoA hydratase / 3-hydroxybutyryl-CoA epimerase / enoyl-CoA isomerase: fadB.
15) (S)-Hydroxydecanoyl-CoA <=> 3-Oxodecanoyl-CoA. (S)-Hydroxydecanoyl-CoA + NAD+ <=> 3-Oxodecanoyl-CoA + NADH + H+ (R04743, EC 1.1.1.35). Catalysed by 3-hydroxyacyl-CoA dehydrogenase: HaloA020_28440.
16) 3-Oxodecanoyl-CoA <=> Octanoyl-CoA + Acetyl-CoA. Octanoyl-CoA + Acetyl-CoA <=> CoA + 3-Oxodecanoyl-CoA (R03778, EC 2.3.1.16). Catalysed by acetyl-CoA acyltransferase: fadA.
17) Octanoyl-CoA <=> trans-Oct-2-enoyl-CoA. Octanoyl-CoA + FAD <=> trans-Oct-2-enoyl-CoA + FADH2 (R03777, EC 1.3.8.8, 1.3.99.-). Catalysed by long-chain-acyl-CoA dehydrogenase: hcaD; acyl-CoA dehydrogenase: fadE.
18) trans-Oct-2-enoyl-CoA <=> (S)-3-Hydroxyoctanoyl-CoA. (S)-3-Hydroxyoctanoyl-CoA <=> trans-Oct-2-enoyl-CoA + H2O (R04746, EC 4.2.1.17). Catalysed by 3-hydroxyacyl-CoA dehydrogenase / enoyl-CoA hydratase / 3-hydroxybutyryl-CoA epimerase / enoyl-CoA isomerase: fadB.
19) (S)-3-Hydroxyoctanoyl-CoA <=> 3-Oxooctanoyl-CoA. (S)-3-Hydroxyoctanoyl-CoA + NAD+ <=> 3-Oxooctanoyl-CoA + NADH + H+ (R04745, EC 1.1.1.35). Catalysed by 3-hydroxyacyl-CoA dehydrogenase / enoyl-CoA hydratase / 3-hydroxybutyryl-CoA epimerase / enoyl-CoA isomerase: fadB; 3-hydroxyacyl-CoA dehydrogenase: HaloA020_28440.
20) 3-Oxooctanoyl-CoA <=> Hexanoyl-CoA + Acetyl-CoA. Hexanoyl-CoA + Acetyl-CoA <=> CoA + 3-Oxooctanoyl-CoA (R04747, EC 2.3.1.16). Catalysed by acetyl-CoA acyltransferase: fadA.
21) Hexanoyl-CoA <=> trans-Hex-2-enoyl-CoA. Hexanoyl-CoA + FAD <=> trans-Hex-2-enoyl-CoA + FADH2 (R04751, EC 1.3.8.8, 1.3.99.-). Catalysed by long-chain-acyl-CoA dehydrogenase: hcaD; acyl-CoA dehydrogenase: fadE.
22) trans-Hex-2-enoyl-CoA <=> (S)-Hydroxyhexanoyl-CoA. (S)-Hydroxyhexanoyl-CoA <=> trans-Hex-2-enoyl-CoA + H2O (R04749, EC 4.2.1.17). Catalysed by 3-hydroxyacyl-CoA dehydrogenase / enoyl-CoA hydratase / 3-hydroxybutyryl-CoA epimerase / enoyl-CoA isomerase: fadB.
23) (S)-Hydroxyhexanoyl-CoA <=> 3-Oxohexanoyl-CoA. (S)-Hydroxyhexanoyl-CoA + NAD+ <=> 3-Oxohexanoyl-CoA + NADH + H+ (R04748, EC 1.1.1.35). Catalysed by 3-hydroxyacyl-CoA dehydrogenase / enoyl-CoA hydratase / 3-hydroxybutyryl-CoA epimerase / enoyl-CoA isomerase: fadB; 3-hydroxyacyl-CoA dehydrogenase: HaloA020_28440.
24) 3-Oxohexanoyl-CoA <=> Butanoyl-CoA + Acetyl-CoA. Acetyl-CoA + Butanoyl-CoA <=> CoA + 3-Oxohexanoyl-CoA (R01177, EC 2.3.1.16, 2.3.1.9). Catalysed by acetyl-CoA C-acetyltransferase: atoB (HaloA020_15270), HaloA020_24780, HaloA020_24960; acetyl-CoA acyltransferase: fadA.
25) Butanoyl-CoA <=> Crotonoyl-CoA. Butanoyl-CoA + FAD <=> FADH2 + Crotonoyl-CoA (R01175, EC 1.3.99.-). Catalysed by acyl-CoA dehydrogenase: fadE.
26) Crotonoyl-CoA <=> (S)-3-Hydroxybutanoyl-CoA. (S)-3-Hydroxybutanoyl-CoA <=> Crotonoyl-CoA + H2O (R03026, EC 4.2.1.150, 4.2.1.17). Catalysed by short-chain-enoyl-CoA hydratase: crt (HaloA020_21280); 3-hydroxyacyl-CoA dehydrogenase / enoyl-CoA hydratase / 3-hydroxybutyryl-CoA epimerase / enoyl-CoA isomerase: fadB.
27) (S)-3-Hydroxybutanoyl-CoA <=> Acetoacetyl-CoA. (S)-3-Hydroxybutanoyl-CoA + NAD+ <=> Acetoacetyl-CoA + NADH + H+ (R01975, EC 1.1.1.35). Catalysed by 3-hydroxyacyl-CoA dehydrogenase / enoyl-CoA hydratase / 3-hydroxybutyryl-CoA epimerase / enoyl-CoA isomerase: fadB; 3-hydroxyacyl-CoA dehydrogenase: HaloA020_28440.
28) Acetoacetyl-CoA <=> Acetyl-CoA. 2 Acetyl-CoA <=> CoA + Acetoacetyl-CoA (R00238, EC 2.3.1.16, 2.3.1.9). Catalysed by acetyl-CoA C-acetyltransferase: atoB, HaloA020_24780, HaloA020_24960; acetyl-CoA acyltransferase: fadA.

Citrate cycle (TCA cycle, Krebs cycle) (module M00009, complete in this genome):
1) Acetyl-CoA + Oxaloacetate <=> Citrate. Citrate + CoA <=> Acetyl-CoA + H2O + Oxaloacetate (R00351, EC 2.3.3.1, 2.3.3.5). Catalysed by citrate synthase: gltA (HaloA020_21890); 2-methylcitrate synthase: prpC (HaloA020_24260).
2) Citrate <=> Isocitrate. Citrate <=> cis-Aconitate + H2O (R01325, EC 4.2.1.3). Catalysed by aconitate hydratase 2 / 2-methylisocitrate dehydratase: acnB (HaloA020_27590); aconitate hydratase A / 2-methylisocitrate dehydratase: acnA (HaloA020_05870). Then: Isocitrate <=> cis-Aconitate + H2O (R01900, EC 4.2.1.3). Catalysed by aconitate hydratase 2 / 2-methylisocitrate dehydratase: acnB; aconitate hydratase A / 2-methylisocitrate dehydratase: acnA. Alternatively: Citrate <=> Isocitrate (R01324, EC 4.2.1.3). Catalysed by aconitate hydratase 2 / 2-methylisocitrate dehydratase: acnB; aconitate hydratase A / 2-methylisocitrate dehydratase: acnA.
3) Isocitrate <=> 2-Oxoglutarate. Isocitrate + NADP+ <=> Oxalosuccinate + NADPH + H+ (R01899, EC 1.1.1.42). Catalysed by isocitrate dehydrogenase: icd_2 (HaloA020_22340). Then: Oxalosuccinate <=> 2-Oxoglutarate + CO2 (R00268, EC 1.1.1.42). Catalysed by isocitrate dehydrogenase: icd_2. Alternatively: Isocitrate + NADP+ <=> 2-Oxoglutarate + CO2 + NADPH + H+ (R00267, EC 1.1.1.42). Catalysed by isocitrate dehydrogenase: icd_2. Alternatively: Isocitrate + NAD+ <=> 2-Oxoglutarate + CO2 + NADH + H+ (R00709, EC 1.1.1.41). Catalysed by isocitrate dehydrogenase (NAD+): icd_1 (HaloA020_03300).
4) 2-Oxoglutarate + Enzyme N6-(lipoyl)lysine => [Dihydrolipoyllysine-residue succinyltransferase] S-succinyldihydrolipoyllysine. 2-Oxoglutarate + Thiamin diphosphate <=> 3-Carboxy-1-hydroxypropyl-ThPP + CO2 (R00621, EC 1.2.4.2). Catalysed by 2-oxoglutarate dehydrogenase E1 component: sucA (HaloA020_21940). Then: 3-Carboxy-1-hydroxypropyl-ThPP + Enzyme N6-(lipoyl)lysine <=> [Dihydrolipoyllysine-residue succinyltransferase] S-succinyldihydrolipoyllysine + Thiamin diphosphate (R03316, EC 1.2.4.2). Catalysed by 2-oxoglutarate dehydrogenase E1 component: sucA. Alternatively: 2-Oxoglutarate + Enzyme N6-(lipoyl)lysine <=> [Dihydrolipoyllysine-residue succinyltransferase] S-succinyldihydrolipoyllysine + CO2 (R01700, EC 1.2.4.2). Catalysed by 2-oxoglutarate dehydrogenase E1 component: sucA.
5) [Dihydrolipoyllysine-residue succinyltransferase] S-succinyldihydrolipoyllysine => Succinyl-CoA + Enzyme N6-(dihydrolipoyl)lysine. Succinyl-CoA + Enzyme N6-(dihydrolipoyl)lysine <=> CoA + [Dihydrolipoyllysine-residue succinyltransferase] S-succinyldihydrolipoyllysine (R02570, EC 2.3.1.61). Catalysed by 2-oxoglutarate dehydrogenase E2 component (dihydrolipoamide succinyltransferase): sucB (HaloA020_21950).
6) Enzyme N6-(dihydrolipoyl)lysine <=> Enzyme N6-(lipoyl)lysine. Enzyme N6-(dihydrolipoyl)lysine + NAD+ <=> Enzyme N6-(lipoyl)lysine + NADH + H+ (R07618, EC 1.8.1.4). Catalysed by dihydrolipoyl dehydrogenase: lpdG (HaloA020_21960).
7) Succinyl-CoA <=> Succinate. ATP + Succinate + CoA <=> ADP + Orthophosphate + Succinyl-CoA (R00405, EC 6.2.1.5). Catalysed by succinyl-CoA synthetase alpha subunit: sucD (HaloA020_21980); succinyl-CoA synthetase beta subunit: sucC (HaloA020_21970).
8) Succinate <=> Fumarate. Quinone + Succinate <=> Hydroquinone + Fumarate (R02164, EC 1.3.5.1). Catalysed by succinate dehydrogenase flavoprotein subunit: sdhA (HaloA020_21920); succinate dehydrogenase iron-sulfur subunit: sdhB (HaloA020_21930); succinate dehydrogenase cytochrome b subunit: sdhC (HaloA020_21900); succinate dehydrogenase membrane anchor subunit: sdhD (HaloA020_21910).
9) Fumarate <=> (S)-Malate. (S)-Malate <=> Fumarate + H2O (R01082, EC 4.2.1.2). Catalysed by fumarate hydratase, class I: HaloA020_30690; fumarate hydratase, class II: fumC (HaloA020_27300).
10) (S)-Malate <=> Oxaloacetate. (S)-Malate + NAD+ <=> Oxaloacetate + NADH + H+ (R00342, EC 1.1.1.37). Catalysed by malate dehydrogenase: mdh (HaloA020_36050). Alternatively: (S)-Malate + Quinone <=> Oxaloacetate + Hydroquinone (R00361, EC 1.1.5.4). Catalysed by malate dehydrogenase (quinone): mqo (HaloA020_01180).

Valine/isoleucine biosynthesis, pyruvate => valine / 2-oxobutanoate => isoleucine (module M00019, complete in this genome):
1) Pyruvate <=> (S)-2-Acetolactate. (S)-2-Acetolactate + CO2 <=> 2 Pyruvate (R00226, EC 2.2.1.6). Catalysed by acetolactate synthase I/II/III large subunit: ilvI (HaloA020_05750), HaloA020_06610; acetolactate synthase I/III small subunit: ilvH (HaloA020_05740).
2) (S)-2-Acetolactate <=> 3-Hydroxy-3-methyl-2-oxobutanoic acid (R05071, EC 1.1.1.86). Catalysed by ketol-acid reductoisomerase: ilvC (HaloA020_05720).
3) 3-Hydroxy-3-methyl-2-oxobutanoic acid => (R)-2,3-Dihydroxy-3-methylbutanoate. (R)-2,3-Dihydroxy-3-methylbutanoate + NADP+ <=> 3-Hydroxy-3-methyl-2-oxobutanoic acid + NADPH + H+ (R04440, EC 1.1.1.86). Catalysed by ketol-acid reductoisomerase: ilvC.
- Alternative to steps 2-3: (S)-2-Acetolactate => (R)-2,3-Dihydroxy-3-methylbutanoate. (R)-2,3-Dihydroxy-3-methylbutanoate + NADP+ <=> (S)-2-Acetolactate + NADPH + H+ (R04439, EC 1.1.1.86). Catalysed by ketol-acid reductoisomerase: ilvC.
4) (R)-2,3-Dihydroxy-3-methylbutanoate <=> 3-Methyl-2-oxobutanoic acid. (R)-2,3-Dihydroxy-3-methylbutanoate <=> 3-Methyl-2-oxobutanoic acid + H2O (R04441, EC 4.2.1.9). Catalysed by dihydroxy-acid dehydratase: ilvD_1 (HaloA020_00740), ilvD_2 (HaloA020_36190).
5) 3-Methyl-2-oxobutanoic acid <=> L-Valine. L-Valine + 2-Oxoglutarate <=> 3-Methyl-2-oxobutanoic acid + L-Glutamate (R01214, EC 2.6.1.42). Catalysed by branched-chain amino acid aminotransferase: ilvE_1 (HaloA020_16760), ilvE_2 (HaloA020_18360).
6) New starting compound: 2-Oxobutanoate <=> (S)-2-Aceto-2-hydroxybutanoate. Pyruvate + 2-Oxobutanoate <=> (S)-2-Aceto-2-hydroxybutanoate + CO2 (R08648, EC 2.2.1.6). Catalysed by acetolactate synthase I/II/III large subunit: ilvI, HaloA020_06610; acetolactate synthase I/III small subunit: ilvH.
7) (S)-2-Aceto-2-hydroxybutanoate <=> (R)-3-Hydroxy-3-methyl-2-oxopentanoate (R05069, EC 1.1.1.86). Catalysed by ketol-acid reductoisomerase: ilvC.
8) (R)-3-Hydroxy-3-methyl-2-oxopentanoate => (R)-2,3-Dihydroxy-3-methylpentanoate. (R)-2,3-Dihydroxy-3-methylpentanoate + NADP+ <=> (R)-3-Hydroxy-3-methyl-2-oxopentanoate + NADPH + H+ (R05068, EC 1.1.1.86). Catalysed by ketol-acid reductoisomerase: ilvC.
9) (R)-2,3-Dihydroxy-3-methylpentanoate <=> (S)-3-Methyl-2-oxopentanoic acid. (R)-2,3-Dihydroxy-3-methylpentanoate <=> (S)-3-Methyl-2-oxopentanoic acid + H2O (R05070, EC 4.2.1.9). Catalysed by dihydroxy-acid dehydratase: ilvD_1, ilvD_2.
10) (S)-3-Methyl-2-oxopentanoic acid <=> L-Isoleucine. L-Isoleucine + 2-Oxoglutarate <=> (S)-3-Methyl-2-oxopentanoic acid + L-Glutamate (R02199, EC 2.6.1.42). Catalysed by branched-chain amino acid aminotransferase: ilvE_1, ilvE_2.

De novo purine biosynthesis, PRPP + glutamine => IMP (module M00048, complete in this genome):
1) 5-Phospho-alpha-D-ribose 1-diphosphate + L-Glutamine <=> 5-Phosphoribosylamine. 5-Phosphoribosylamine + Diphosphate + L-Glutamate <=> L-Glutamine + 5-Phospho-alpha-D-ribose 1-diphosphate + H2O (R01072, EC 2.4.2.14). Catalysed by amidophosphoribosyltransferase: purF (HaloA020_27110).
2) 5-Phosphoribosylamine <=> 5'-Phosphoribosylglycinamide. ATP + 5-Phosphoribosylamine + Glycine <=> ADP + Orthophosphate + 5'-Phosphoribosylglycinamide (R04144, EC 6.3.4.13). Catalysed by phosphoribosylamine---glycine ligase: purD (HaloA020_00080).
3) 5'-Phosphoribosylglycinamide <=> 5'-Phosphoribosyl-N-formylglycinamide. 10-Formyltetrahydrofolate + 5'-Phosphoribosylglycinamide <=> Tetrahydrofolate + 5'-Phosphoribosyl-N-formylglycinamide (R04325, EC 2.1.2.2). Catalysed by phosphoribosylglycinamide formyltransferase 1: purN (HaloA020_27250).
4) 5'-Phosphoribosyl-N-formylglycinamide <=> 2-(Formamido)-N1-(5'-phosphoribosyl)acetamidine. ATP + 5'-Phosphoribosyl-N-formylglycinamide + L-Glutamine + H2O <=> ADP + Orthophosphate + 2-(Formamido)-N1-(5'-phosphoribosyl)acetamidine + L-Glutamate (R04463, EC 6.3.5.3). Catalysed by phosphoribosylformylglycinamidine synthase: purL (HaloA020_04710).
5) 2-(Formamido)-N1-(5'-phosphoribosyl)acetamidine <=> Aminoimidazole ribotide. ATP + 2-(Formamido)-N1-(5'-phosphoribosyl)acetamidine <=> ADP + Orthophosphate + Aminoimidazole ribotide (R04208, EC 6.3.3.1). Catalysed by phosphoribosylformylglycinamidine cyclo-ligase: purM (HaloA020_27260).
6) Aminoimidazole ribotide <=> 5-Carboxyamino-1-(5-phospho-D-ribosyl)imidazole. ATP + Aminoimidazole ribotide + HCO3- <=> ADP + Orthophosphate + 5-Carboxyamino-1-(5-phospho-D-ribosyl)imidazole (R07404, EC 6.3.4.18). Catalysed by 5-(carboxyamino)imidazole ribonucleotide synthase: purK (HaloA020_00700).
7) 5-Carboxyamino-1-(5-phospho-D-ribosyl)imidazole <=> 1-(5-Phospho-D-ribosyl)-5-amino-4-imidazolecarboxylate (R07405, EC 5.4.99.18). Catalysed by 5-(carboxyamino)imidazole ribonucleotide mutase: purE (HaloA020_00710).
8) 1-(5-Phospho-D-ribosyl)-5-amino-4-imidazolecarboxylate <=> 1-(5'-Phosphoribosyl)-5-amino-4-(N-succinocarboxamide)-imidazole. ATP + 1-(5-Phospho-D-ribosyl)-5-amino-4-imidazolecarboxylate + L-Aspartate <=> ADP + Orthophosphate + 1-(5'-Phosphoribosyl)-5-amino-4-(N-succinocarboxamide)-imidazole (R04591, EC 6.3.2.6). Catalysed by phosphoribosylaminoimidazole-succinocarboxamide synthase: purC (HaloA020_04590).
9) 1-(5'-Phosphoribosyl)-5-amino-4-(N-succinocarboxamide)-imidazole <=> 1-(5'-Phosphoribosyl)-5-amino-4-imidazolecarboxamide. 1-(5'-Phosphoribosyl)-5-amino-4-(N-succinocarboxamide)-imidazole <=> Fumarate + 1-(5'-Phosphoribosyl)-5-amino-4-imidazolecarboxamide (R04559, EC 4.3.2.2). Catalysed by adenylosuccinate lyase: HaloA020_22290.
10) 1-(5'-Phosphoribosyl)-5-amino-4-imidazolecarboxamide <=> 1-(5'-Phosphoribosyl)-5-formamido-4-imidazolecarboxamide. 10-Formyltetrahydrofolate + 1-(5'-Phosphoribosyl)-5-amino-4-imidazolecarboxamide <=> Tetrahydrofolate + 1-(5'-Phosphoribosyl)-5-formamido-4-imidazolecarboxamide (R04560, EC 2.1.2.3). Catalysed by phosphoribosylaminoimidazolecarboxamide formyltransferase / IMP cyclohydrolase: purH (HaloA020_31530).
11) 1-(5'-Phosphoribosyl)-5-formamido-4-imidazolecarboxamide <=> IMP. IMP + H2O <=> 1-(5'-Phosphoribosyl)-5-formamido-4-imidazolecarboxamide (R01127, EC 3.5.4.10). Catalysed by phosphoribosylaminoimidazolecarboxamide formyltransferase / IMP cyclohydrolase: purH.

Heme biosynthesis, plants and bacteria, glutamate => heme (module M00121, complete in this genome):
1) L-Glutamate <=> L-Glutamyl-tRNA(Glu). tRNA(Glu) + L-Glutamate + ATP <=> L-Glutamyl-tRNA(Glu) + Diphosphate + AMP (R05578, EC 6.1.1.17). Catalysed by glutamyl-tRNA synthetase: gltX (HaloA020_21870).
2) L-Glutamyl-tRNA(Glu) <=> (S)-4-Amino-5-oxopentanoate. L-Glutamyl-tRNA(Glu) + NADPH + H+ <=> (S)-4-Amino-5-oxopentanoate + tRNA(Glu) + NADP+ (R04109, EC 1.2.1.70). Catalysed by glutamyl-tRNA reductase: hemA (HaloA020_23730).
3) (S)-4-Amino-5-oxopentanoate <=> 5-Aminolevulinate. 5-Aminolevulinate <=> (S)-4-Amino-5-oxopentanoate (R02272, EC 5.4.3.8). Catalysed by glutamate-1-semialdehyde 2,1-aminomutase: hemL (HaloA020_11680).
4) 5-Aminolevulinate <=> Porphobilinogen. 2 5-Aminolevulinate <=> Porphobilinogen + 2 H2O (R00036, EC 4.2.1.24). Catalysed by porphobilinogen synthase: hemB (HaloA020_04920).
5) Porphobilinogen <=> Hydroxymethylbilane. 4 Porphobilinogen + H2O <=> Hydroxymethylbilane + 4 Ammonia (R00084, EC 2.5.1.61). Catalysed by hydroxymethylbilane synthase: hemC (HaloA020_10380).
6) Hydroxymethylbilane <=> Uroporphyrinogen III. Hydroxymethylbilane <=> Uroporphyrinogen III + H2O (R03165, EC 4.2.1.75). Catalysed by uroporphyrinogen-III synthase: hemD (HaloA020_10390).
7) Uroporphyrinogen III <=> Coproporphyrinogen III. Uroporphyrinogen III <=> Coproporphyrinogen III + 4 CO2 (R03197, EC 4.1.1.37). Catalysed by uroporphyrinogen decarboxylase: hemE (HaloA020_09300).
8) Coproporphyrinogen III <=> Protoporphyrinogen IX. Coproporphyrinogen III + Oxygen <=> Protoporphyrinogen IX + 2 CO2 + 2 H2O (R03220, EC 1.3.3.3). Catalysed by coproporphyrinogen III oxidase: hemF (HaloA020_17430). Alternatively: Coproporphyrinogen III + 2 S-Adenosyl-L-methionine <=> Protoporphyrinogen IX + 2 CO2 + 2 L-Methionine + 2 5'-Deoxyadenosine (R06895, EC 1.3.98.3). Catalysed by oxygen-independent coproporphyrinogen III oxidase: hemN (HaloA020_04360).
9) Protoporphyrinogen IX <=> Protoporphyrin. Protoporphyrinogen IX + 3 Acceptor <=> Protoporphyrin + 3 Reduced acceptor (R12605, EC 1.3.99.-). Catalysed by protoporphyrinogen IX oxidase: HaloA020_11660, HaloA020_25360.
10) Protoporphyrin <=> Heme. Protoporphyrin + Fe2+ <=> Heme + 2 H+ (R00310, EC 4.98.1.1). Catalysed by protoporphyrin/coproporphyrin ferrochelatase: HemH (HaloA020_00220).

Glycolysis (Embden-Meyerhof pathway), glucose => pyruvate (module M00001, complete in this genome):
1) alpha-D-Glucose <=> alpha-D-Glucose 6-phosphate. ATP + alpha-D-Glucose <=> ADP + alpha-D-Glucose 6-phosphate (R01786, EC 2.7.1.2). Catalysed by glucokinase: glk (HaloA020_25800).
2) alpha-D-Glucose 6-phosphate <=> D-Fructose 6-phosphate (R13199, EC 5.3.1.9). Catalysed by glucose-6-phosphate isomerase: pgi_1 (HaloA020_25460), pgi_2 (HaloA020_34490), pgi_3 (HaloA020_35440).
3) D-Fructose 6-phosphate <=> D-Fructose 1,6-bisphosphate. ATP + D-Fructose 6-phosphate <=> ADP + D-Fructose 1,6-bisphosphate (R00756, EC 2.7.1.11). Catalysed by ATP-dependent phosphofructokinase / diphosphate-dependent phosphofructokinase: pfp (HaloA020_31440).
4) D-Fructose 1,6-bisphosphate <=> Glycerone phosphate + D-Glyceraldehyde 3-phosphate (R01068, EC 4.1.2.13). Catalysed by fructose-bisphosphate aldolase, class II: fba (HaloA020_12360).
5) Glycerone phosphate <=> D-Glyceraldehyde 3-phosphate. D-Glyceraldehyde 3-phosphate <=> Glycerone phosphate (R01015, EC 5.3.1.1). Catalysed by triosephosphate isomerase (TIM): tpiA (HaloA020_15170).
6) D-Glyceraldehyde 3-phosphate <=> 3-Phospho-D-glyceroyl phosphate. D-Glyceraldehyde 3-phosphate + Orthophosphate + NAD+ <=> 3-Phospho-D-glyceroyl phosphate + NADH + H+ (R01061, EC 1.2.1.12). Catalysed by glyceraldehyde 3-phosphate dehydrogenase (phosphorylating): gap (HaloA020_25530), HaloA020_26750.
7) 3-Phospho-D-glyceroyl phosphate <=> 3-Phospho-D-glycerate. ATP + 3-Phospho-D-glycerate <=> ADP + 3-Phospho-D-glyceroyl phosphate (R01512, EC 2.7.2.3). Catalysed by phosphoglycerate kinase: pgk (HaloA020_12370).
8) 3-Phospho-D-glycerate <=> 2-Phospho-D-glycerate. 2-Phospho-D-glycerate <=> 3-Phospho-D-glycerate (R01518, EC 5.4.2.12). Catalysed by 2,3-bisphosphoglycerate-independent phosphoglycerate mutase: gpmI (HaloA020_12200).
9) 2-Phospho-D-glycerate <=> Phosphoenolpyruvate. 2-Phospho-D-glycerate <=> Phosphoenolpyruvate + H2O (R00658, EC 4.2.1.11). Catalysed by enolase 1/2/3: eno (HaloA020_18940).
10) Phosphoenolpyruvate <=> Pyruvate. ATP + Pyruvate <=> ADP + Phosphoenolpyruvate (R00200, EC 2.7.1.40). Catalysed by pyruvate kinase: pykA_1 (HaloA020_03900), pykA_2 (HaloA020_25520).
